Organism: Escherichia coli (strain SMS-3-5 / SECEC)
Category: Metabolite Pathway / Metabolic
Propagated by homology from SMP0631102

Summary:
Phospholipids are membrane components in E. coli. The major phospholipids of E. coli are phosphatidylethanolamine, phosphatidylglycerol, and cardiolipin. All phospholipids contain sn-glycerol-3-phosphate esterified with fatty acids at the sn-1 and sn-2 positions. The reaction starts from a glycerone phosphate (dihydroxyacetone phosphate) produced in glycolysis. The glycerone phosphate is transformed into an sn-glycerol 3-phosphate (glycerol 3 phosphate) by NADPH-driven glycerol-3-phosphate dehydrogenase. sn-Glycerol 3-phosphate is transformed to a 1-acyl-sn-glycerol 3-phosphate (lysophosphatidic acid). This can be achieved by an sn-glycerol-3-phosphate acyltransferase that interacts either with a long-chain acyl-CoA or with an acyl-[acp]. The 1-acyl-sn-glycerol 3-phosphate is transformed into a 1,2-diacyl-sn-glycerol 3-phosphate (phosphatidic acid) through a 1-acylglycerol-3-phosphate O-acyltransferase. This compound is then converted into a CPD-diacylglycerol through a CTP phosphatidate cytididyltransferase. CPD-diacylglycerol can be transformed either into an L-1-phosphatidylserine or an L-1-phosphatidylglycerol-phosphate through a phosphatidylserine synthase or a phosphatidylglycerophosphate synthase, respectively. The L-1-phosphatidylserine transforms into L-1-phosphatidylethanolamine through a phosphatidylserine decarboxylase. On the other hand, L-1-phosphatidylglycerol-phosphate gets transformed into an L-1-phosphatidyl-glycerol through a phosphatidylglycerophosphatase. These 2 products combine to produce a cardiolipin and an ethanolamine. The L-1 phosphatidyl-glycerol can also interact with cardiolipin synthase resulting in a glycerol and a cardiolipin.

References:
PMID 18708504

Pathway: Cardiolipin Biosynthesis CL(19:iso/16:0/19:iso/16:0) (SMP0668675)